Arginine biosynthesis - Spirosoma sp. SC4-14
KEGG pathway spio00220
Organism: Spirosoma sp. SC4-14 (Prokaryotes > Bacteria > Bacteroidota > Spirosoma)
The steps and any description are KEGG's general ones. This genome's genes are matched to them by orthology.
Only part of this genome's gene assignments is listed here.
Class: Metabolism > Amino acid metabolism

Ornithine biosynthesis, glutamate => ornithine (module M00028, partly present):
1) L-Glutamate => N-Acetyl-L-glutamate. Acetyl-CoA + L-Glutamate <=> CoA + N-Acetyl-L-glutamate (R00259, EC 2.3.1.1). Catalysed by amino-acid N-acetyltransferase: arsN2 (WBJ53_30855).
2) N-Acetyl-L-glutamate => N-Acetyl-L-glutamate 5-phosphate. ATP + N-Acetyl-L-glutamate <=> ADP + N-Acetyl-L-glutamate 5-phosphate (R02649, EC 2.7.2.8). Catalysed by acetylglutamate kinase: argB (WBJ53_07780).
3) N-Acetyl-L-glutamate 5-phosphate => N-Acetyl-L-glutamate 5-semialdehyde. N-Acetyl-L-glutamate 5-semialdehyde + Orthophosphate + NADP+ <=> N-Acetyl-L-glutamate 5-phosphate + NADPH + H+ (R03443, EC 1.2.1.38). Catalysed by N-acetyl-gamma-glutamyl-phosphate reductase: argC (WBJ53_21215).
4) N-Acetyl-L-glutamate 5-semialdehyde => N-Acetylornithine. Reaction R02283.
5) N-Acetylornithine => L-Ornithine. Reaction R00669 or R02282.

Further reactions:
* N-(L-Arginino)succinate => L-Arginine + Fumarate. N-(L-Arginino)succinate <=> Fumarate + L-Arginine (R01086, EC 4.3.2.1). Catalysed by argininosuccinate lyase: argH (WBJ53_23215).
* L-Glutamine => Carbamoyl phosphate. 2 ATP + L-Glutamine + HCO3- + H2O <=> 2 ADP + Orthophosphate + L-Glutamate + Carbamoyl phosphate (R00575, EC 6.3.5.5). Catalysed by carbamoyl-phosphate synthase large subunit: WBJ53_16595, WBJ53_24340; carbamoyl-phosphate synthase small subunit: carA (WBJ53_30960).
* L-Arginine <=> L-Citrulline. L-Arginine + H2O <=> L-Citrulline + Ammonia (R00552, EC 3.5.3.6). Catalysed by arginine deiminase: WBJ53_06990.
* L-Glutamine => Ammonia. L-Glutamine + H2O <=> L-Glutamate + Ammonia (R00256, EC 3.5.1.2, 6.3.5.5). Catalysed by carbamoyl-phosphate synthase large subunit: WBJ53_16595, WBJ53_24340; carbamoyl-phosphate synthase small subunit: carA; phosphoribosylformylglycinamidine synthase subunit PurQ / glutaminase: purQ (WBJ53_24980).
* Urea => Ammonia + HCO3-. Urea + 2 H2O <=> HCO3- + 2 Ammonia (R13420, EC 3.5.1.5). Catalysed by urease subunit alpha: ureC (WBJ53_09335); urease subunit beta: ureB (WBJ53_09325); urease subunit gamma: ureA (WBJ53_09320).
